A KEGG organism pathway
Organism: Pteropus vampyrus (Indian flying fox) (Eukaryotes > Animals > Mammals > Chiroptera)
Projected from a reference pathway through KEGG orthologs, so not all of it need apply to this organism.

Interactions and regulation (reference wiring, genes placed by orthology):
Key: -> activation, -| inhibition, => induced expression, =| repressed expression, --- binding, -+- dissociation, ..> indirect effect, -/- lost interaction, ... state change.
COL1A1 group (COL1A1, COL1A2, COL2A1, COL4A4, COL4A3, COL4A2, COL4A1, COL4A5, COL4A6, COL6A5, COL6A6, COL6A3, COL6A1, COL6A2, COL9A1, COL9A3, COL9A2, 120582065 [COL6A]) -> the complex of ITGB1 + ITGA1
LAMC1 group (LAMC1, LAMB1, LAMA1, LAMA2, LAMA3, LAMA5, LAMA4, LAMB2, LAMB3, LAMB4, LAMC2, LAMC3) -> the complex of ITGB1 + ITGA1
COL1A1 group -> the complex of ITGA2 + ITGB1
LAMC1 group -> the complex of ITGA2 + ITGB1
FN1 -> the complex of ITGA8 + ITGB1
VTN -> the complex of ITGA8 + ITGB1
TNC group (TNC, TNN, TNR, TNXB) -> the complex of ITGA8 + ITGB1
the complex of NPNT + FREM2/FREM1 + FRAS1 -> the complex of ITGA8 + ITGB1
VTN -> the complex of ITGAV + ITGB3
FN1 -> the complex of ITGAV + ITGB3
VWF -> the complex of ITGAV + ITGB3
SPP1 -> the complex of ITGAV + ITGB3
120588299 [IBSP] -> the complex of ITGAV + ITGB3
DMP1 -> the complex of ITGAV + ITGB3
MEPE -> the complex of ITGAV + ITGB3
COL1A1 group -> CD44
CD44 is linked to Hyaluronic acid via Hyaluronic acid
FN1 -> CD44
LAMC1 group -> CD44
COL1A1 group -> SDC1/SDC4
FN1 -> SDC1/SDC4
CHAD -> the complex of ITGA2 + ITGB1
LAMC1 group -> the complex of ITGA3 + ITGB1
RELN -> the complex of ITGA3 + ITGB1
THBS1 group (THBS1, THBS3, THBS4, THBS2, 120606573 [THBS2S]) -> the complex of ITGA3 + ITGB1
COL1A1 group -> the complex of ITGA3 + ITGB1
TNC group -> the complex of ITGA9 + ITGB1
SPP1 -> the complex of ITGA9 + ITGB1
COL1A1 group -> the complex of ITGA9 + ITGB1
LAMC1 group -> the complex of ITGA9 + ITGB1
TNC group -> the complex of ITGAV + ITGB3
THBS1 group -> the complex of ITGAV + ITGB3
VTN -> the complex of ITGA2B + ITGB3
FN1 -> the complex of ITGA2B + ITGB3
VWF -> the complex of ITGA2B + ITGB3
THBS1 group -> the complex of ITGA2B + ITGB3
THBS1 group -> SDC1/SDC4
TNC group -> SDC1/SDC4
LAMC1 group -> SV2A/SV2C/SV2B
FN1 -> the complex of ITGA3 + ITGB1
FN1 -> the complex of ITGA4 + ITGB1
SPP1 -> the complex of ITGA4 + ITGB1
COL1A1 group -> the complex of ITGA10 + ITGB1
COL1A1 group -> the complex of ITGA11 + ITGB1
FN1 -> the complex of ITGAV + ITGB1
VTN -> the complex of ITGAV + ITGB5
120588299 [IBSP] -> the complex of ITGAV + ITGB5
SPP1 -> the complex of ITGAV + ITGB5
FN1 -> the complex of ITGB6 + ITGAV
THBS1 group -> CD36
VWF -> the complex of GP9 + GP1BB + GP5
COL1A1 group -> GP6
FN1 -> the complex of ITGA5 + ITGB1
LAMC1 group -> the complex of ITGA6 + ITGB1
SPP1 -> the complex of ITGAV + ITGB1
VTN -> the complex of ITGAV + ITGB1
120588345 [DSPP] -> the complex of ITGAV + ITGB1
TNC group -> the complex of ITGB6 + ITGAV
COL1A1 group -> the complex of ITGB8 + ITGAV
FN1 -> the complex of ITGB8 + ITGAV
LAMC1 group -> the complex of ITGB8 + ITGAV
120588345 [DSPP] -> the complex of ITGB6 + ITGAV
LAMC1 group -> DAG1
AGRN -> DAG1
HSPG2 -> DAG1
THBS1 group -> CD47
LAMC1 group -> the complex of ITGA7 + ITGB1
FN1 -> the complex of ITGA4 + ITGB7
VTN -> the complex of ITGB8 + ITGAV
LAMC1 group -> the complex of ITGB4 + ITGA6
HMMR is linked to Hyaluronic acid via Hyaluronic acid

Genes:
VWF (120611627): von Willebrand factor isoform X1 [K03900]
THBS3 (120592221): thrombospondin-3 [K04659]
120606573: cartilage oligomeric matrix protein [K04659]
THBS4 (120612479): thrombospondin-4 [K04659]
THBS2 (120617968): thrombospondin-2 [K04659]
LAMC1 (120617578): laminin subunit gamma-1 [K05635]
LAMB1 (120591582): laminin subunit beta-1 isoform X1 [K05636]
LAMA1 (120588351): laminin subunit alpha-1 isoform X1 [K05637]
LAMA2 (120592323): laminin subunit alpha-2 [K05637]
FN1 (120587617): LOW QUALITY PROTEIN: fibronectin [K05717]
ITGB1 (120584124): integrin beta-1 [K05719]
COL1A1 (120588945): collagen alpha-1(I) chain isoform X1 [K06236]
COL1A2 (120615011): collagen alpha-2(I) chain [K06236]
COL4A4 (120597091): collagen alpha-4(IV) chain [K06237]
COL4A3 (120597092): collagen alpha-3(IV) chain isoform X1 [K06237]
COL4A2 (120605335): collagen alpha-2(IV) chain [K06237]
COL4A1 (120605336): collagen alpha-1(IV) chain isoform X1 [K06237]
COL4A5 (120616365): collagen alpha-5(IV) chain isoform X1 [K06237]
COL4A6 (120616381): collagen alpha-6(IV) chain [K06237]
120582065: collagen alpha-4(VI) chain-like isoform X1 [K06238]
COL6A5 (120582066): collagen alpha-5(VI) chain isoform X1 [K06238]
COL6A6 (120582067): collagen alpha-6(VI) chain [K06238]
COL6A3 (120601689): collagen alpha-3(VI) chain [K06238]
COL6A1 (120616395): collagen alpha-1(VI) chain [K06238]
COL6A2 (120616409): collagen alpha-2(VI) chain [K06238]
LAMA3 (120587525): laminin subunit alpha-3 isoform X1 [K06240]
LAMA5 (120603402): laminin subunit alpha-5 [K06240]
LAMA4 (120608707): laminin subunit alpha-4 isoform X1 [K06241]
LAMB2 (120582328): laminin subunit beta-2 isoform X1 [K06243]
LAMB3 (120608483): laminin subunit beta-3 [K06244]
LAMB4 (120591580): laminin subunit beta-4 isoform X1 [K06245]
LAMC2 (120617572): laminin subunit gamma-2 [K06246]
LAMC3 (120602714): LOW QUALITY PROTEIN: laminin subunit gamma-3 [K06247]
CHAD (120588954): chondroadherin [K06248]
RELN (120591725): reelin isoform X1 [K06249; EC 3.4.21.-]
SPP1 (120588302): osteopontin [K06250]
VTN (120620949): vitronectin [K06251]
TNC (120605792): tenascin isoform X1 [K06252]
TNN (120617487): tenascin-N [K06252]
TNR (120617638): tenascin-R [K06252]
TNXB (120618893): LOW QUALITY PROTEIN: tenascin-X [K06252]
120588299: integrin binding sialoprotein [K06253]
AGRN (120614074): agrin [K06254]
HSPG2 (120596197): basement membrane-specific heparan sulfate proteoglycan core protein isoform X1 [K06255]
CD44 (120605809): CD44 antigen isoform X1 [K06256]
SDC1 (120621920): syndecan 1 [K06257]
SV2A (120585172): MFS transporter, VNT family, synaptic vesicle glycoprotein 2 [K06258]
SV2C (120598687): MFS transporter, VNT family, synaptic vesicle glycoprotein 2 [K06258]
SV2B (120599281): MFS transporter, VNT family, synaptic vesicle glycoprotein 2 [K06258]
CD36 (120591746): platelet glycoprotein 4 [K06259]
GP5 (120592975): platelet glycoprotein V [K06260]
GP1BB (120610515): platelet glycoprotein Ib beta chain [K06262]
GP9 (120612165): platelet glycoprotein IX [K06263]
GP6 (120598322): platelet glycoprotein VI [K06264]
DAG1 (120582351): dystroglycan 1 [K06265]
CD47 (120598149): CD47 antigen (Rh-related antigen, integrin-associated signal transducer) [K06266]
HMMR (120614427): hyaluronan-mediated motility receptor [K06267]
ITGA2B (120589223): integrin alpha-IIb isoform X1 [K06476]
ITGA1 (120608161): integrin alpha-1 [K06480]
ITGA2 (120608166): integrin alpha-2 isoform X1 [K06481]
ITGA3 (120588938): integrin alpha-3 isoform X1 [K06482]
ITGA4 (120596787): integrin alpha-4 [K06483]
ITGA5 (120602233): integrin alpha-5 [K06484]
ITGA6 (120597205): integrin alpha-6 isoform X1 [K06485]
ITGAV (120584269): integrin alpha-V isoform X1 [K06487]
ITGB3 (120589273): integrin beta-3 isoform X1 [K06493]
ITGB4 (120600356): integrin beta-4 [K06525]
ITGA7 (120604874): integrin alpha-7 isoform X1 [K06583]
ITGA8 (120614631): integrin alpha-8 [K06584]
ITGA9 (120586757): integrin alpha-9 [K06585]
ITGA10 (120585154): integrin alpha-10 isoform X1 [K06586]
ITGA11 (120604629): integrin alpha-11 [K06587]
ITGB5 (120586723): integrin beta-5 isoform X1 [K06588]
ITGB6 (120597015): integrin beta-6 isoform X1 [K06589]
ITGB7 (120602246): integrin beta-7 [K06590]
ITGB8 (120602322): integrin beta-8 isoform X1 [K06591]
NPNT (120591229): nephronectin [K06824]
COL9A1 (120594914): collagen alpha-1(IX) chain [K08131]
COL9A3 (120603980): collagen alpha-3(IX) chain [K08131]
COL9A2 (120614012): LOW QUALITY PROTEIN: collagen alpha-2(IX) chain [K08131]
SDC4 (120603716): syndecan 4 [K16338]
THBS1 (120587198): thrombospondin-1 [K16857]
COL2A1 (120618230): collagen alpha-1(II) chain isoform X1 [K19719]
DMP1 (120587975): dentin matrix acidic phosphoprotein 1 [K23328]
FRAS1 (120588251): extracelluar matrix protein FRAS1 [K23379]
FREM2 (120610597): FRAS1-related extracellular matrix protein 2 isoform X1 [K23380]
FREM1 (120612511): FRAS1-related extracellular matrix protein 1 isoform X1 [K23380]
120588345: dentin sialophosphoprotein [K23573]
MEPE (120588300): matrix extracellular phosphoglycoprotein [K26442]

The pathway described above: ECM-receptor interaction - Pteropus vampyrus (Indian flying fox)
KEGG pathway pgig04512
Class: Environmental Information Processing > Signaling molecules and interaction
